One subsystem of bin9.mdl (vicru93/Community-scale-metabolic-modelling-in-AD), a genome-scale metabolic model of an organism or community that the file does not name: 3 reactions and 2 genes.
The model file names no subsystems; reactions are grouped by the subsystem or pathway that their identifiers have in BiGG, VMH, KEGG or MetaCyc, so a group may be only a fragment of its pathway.

1. chloride (Cl-1) transport via diffusion (extracellular to periplasm)
   Cl- [extracellular space] -> Cl- [cytosol]
   Genes: Bifidobacterium_thermacidophilum.CDS.519_mRNA and Bifidobacterium_thermacidophilum.CDS.519

2. O2 transport via diffusion
   O2 [extracellular space] -> O2 [cytosol]

3. thiosulfate transport via diffusion (extracellular to periplasm)
   H2S2O3 [cytosol] <-> H2S2O3 [extracellular space]

Subsystem: Transport, Outer Membrane Porin